One subsystem of SRR9206269.asm1 (Gibbons-Lab/2021_microbiome_course_data), a genome-scale metabolic model of an organism or community that the file does not name: 66 reactions and 2 genes.
The model file names no subsystems; reactions are grouped by the subsystem or pathway that their identifiers have in BiGG, VMH, KEGG or MetaCyc, so a group may be only a fragment of its pathway.

1. D Glycerate 2 phosphate transport via diffusion extracellular to periplasm
   D-Glycerate 2-phosphate [extracellular space] ⇌ D-Glycerate 2-phosphate [periplasm]

2. 3AMP transport via diffusion (extracellular to periplasm)
   3 AMP [extracellular space] ⇌ 3 AMP [periplasm]

3. 3CMP transport via diffusion (extracellular to periplasm)
   3 CMP [extracellular space] ⇌ 3 CMP [periplasm]

4. 3GMP transport via diffusion (extracellular to periplasm)
   Guanosine 3 phosphate [extracellular space] ⇌ Guanosine 3 phosphate [periplasm]

5. 3 Phospho D glycerate transport via diffusion extracellular to periplasm
   3-Phospho-D-glycerate [extracellular space] ⇌ 3-Phospho-D-glycerate [periplasm]

6. 3UMP transport via diffusion (extracellular to periplasm)
   3 UMP [extracellular space] ⇌ 3 UMP [periplasm]

7. N-Acetyl-D-glucosamine transport via diffusion (extracellular to periplasm)
   N-Acetyl-D-glucosamine [extracellular space] ⇌ N-Acetyl-D-glucosamine [periplasm]

8. L-alanine transport via diffusion (extracellular to periplasm)
   L-Alanine [extracellular space] ⇌ L-Alanine [periplasm]

9. GlcNAc-anhMurNAc transport via diffusion (extracellular to periplasm)
   N-Acetyl-D-glucosamine(anhydrous)N-Acetylmuramic acid [extracellular space] ⇌ N-Acetyl-D-glucosamine(anhydrous)N-Acetylmuramic acid [periplasm]

10. L-asparagine transport via diffusion (extracellular to periplasm)
   L-Asparagine [extracellular space] ⇌ L-Asparagine [periplasm]

11. Cadmium (Cd+2) transport via diffusion (extracellular to periplasm)
   Cadmium [extracellular space] ⇌ Cadmium [periplasm]

12. Choline transport via diffusion (extracellular to periplasm)
   Choline [extracellular space] ⇌ Choline [periplasm]

13. Cellobiose transport transport via diffusion extracellular to periplasm
   Cellobiose [extracellular space] ⇌ Cellobiose [periplasm]

14. Chloramphenicol transport via diffusion (extracellular to periplasm)
   Chloramphenicol [extracellular space] ⇌ Chloramphenicol [periplasm]

15. CO2 transport via diffusion (extracellular to periplasm)
   CO2 [extracellular space] ⇌ CO2 [periplasm]
   Genes: none (spontaneous)

16. Decanoate transport via diffusion (extracellular to periplasm)
   Decanoate (n-C10:0) [extracellular space] ⇌ Decanoate (n-C10:0) [periplasm]

17. Deoxyguanosine transport via diffusion (extracellular to periplasm)
   Deoxyguanosine [extracellular space] ⇌ Deoxyguanosine [periplasm]

18. Deoxyinosine transport via diffusion (extracellular to periplasm)
   Deoxyinosine [extracellular space] ⇌ Deoxyinosine [periplasm]

19. Doxorubicin transport via diffusion (extracellular to periplasm)
   Doxorubicin [extracellular space] ⇌ Doxorubicin [periplasm]

20. Fructose 6-phosphate transport via diffusion (extracellular to periplasm)
   D-Fructose 6-phosphate [extracellular space] ⇌ D-Fructose 6-phosphate [periplasm]

21. Iron (II) transport via diffusion (extracellular to periplasm)
   Fe2+ [extracellular space] ⇌ Fe2+ [periplasm]
   Genes: k141_58_44

22. D-fructose transport via diffusion (extracellular to periplasm)
   D-Fructose [extracellular space] ⇌ D-Fructose [periplasm]

23. Fusidic acid transport via diffusion (extracellular to periplasm)
   Fusidic acid [extracellular space] ⇌ Fusidic acid [periplasm]

24. Glucose 6-phosphate transport via diffusion (extracellular to periplasm)
   D-Glucose 6-phosphate [extracellular space] ⇌ D-Glucose 6-phosphate [periplasm]

25. Beta D-galactose transport via diffusion (extracellular to periplasm)
   Beta D-Galactose [extracellular space] ⇌ Beta D-Galactose [periplasm]

26. D-galactose transport via diffusion (extracellular to periplasm)
   D-Galactose [extracellular space] ⇌ D-Galactose [periplasm]

27. D-glucosamine 6-phosphate transport via diffusion (extracellular to periplasm)
   D-Glucosamine 6-phosphate [extracellular space] ⇌ D-Glucosamine 6-phosphate [periplasm]

28. D-glucuronat transport via diffusion (extracellular to periplasm)
   D-Glucuronate [extracellular space] ⇌ D-Glucuronate [periplasm]

29. L-glutamine transport via diffusion (extracellular to periplasm)
   L-Glutamine [extracellular space] ⇌ L-Glutamine [periplasm]

30. Glycine betaine transport via diffusion (extracellular to periplasm)
   Glycine betaine [extracellular space] ⇌ Glycine betaine [periplasm]

31. Glycine transport via diffusion (extracellular to periplasm)
   Glycine [extracellular space] ⇌ Glycine [periplasm]

32. Hydrogen peroxide transport via diffusion (external)
   Hydrogen peroxide [extracellular space] ⇌ Hydrogen peroxide [periplasm]
   Genes: none (spontaneous)

33. H2O transport via diffusion (extracellular to periplasm)
   H2O [extracellular space] ⇌ H2O [periplasm]
   Genes: none (spontaneous)

34. Hexanoate transport via diffusion (extracellular to periplasm)
   Hexanoate (n-C6:0) [extracellular space] ⇌ Hexanoate (n-C6:0) [periplasm]

35. L-isoleucine transport via diffusion (extracellular to periplasm)
   L-Isoleucine [extracellular space] ⇌ L-Isoleucine [periplasm]

36. Indole transport via diffusion (extracellular to periplasm)
   Indole [extracellular space] ⇌ Indole [periplasm]

37. L-alanyl-L-glutamate transport via diffusion (extracellular to periplasm)
   L-alanine-L-glutamate [extracellular space] ⇌ L-alanine-L-glutamate [periplasm]

38. L-leucine transport via diffusion (extracellular to periplasm)
   L-Leucine [extracellular space] ⇌ L-Leucine [periplasm]

39. L-lysine transport via diffusion (extracellular to periplasm)
   L-Lysine [extracellular space] ⇌ L-Lysine [periplasm]

40. L-Lyxose transport via diffusion (extracellular to periplasm)
   L-Lyxose [extracellular space] ⇌ L-Lyxose [periplasm]

41. Mannose 6-phosphate transport via diffusion (extracellular to periplasm)
   D-Mannose 6-phosphate [extracellular space] ⇌ D-Mannose 6-phosphate [periplasm]

42. Methanol transport via diffusion (extracellular to periplasm)
   Methanol [extracellular space] ⇌ Methanol [periplasm]
   Genes: none (spontaneous)

43. L-methionine transport via diffusion (extracellular to periplasm)
   L-Methionine [extracellular space] ⇌ L-Methionine [periplasm]

44. Magnesium (Mg+2) transport via diffusion (extracellular to periplasm)
   Magnesium [extracellular space] ⇌ Magnesium [periplasm]

45. Mannitol transport via diffusion (extracellular to periplasm)
   D-Mannitol [extracellular space] ⇌ D-Mannitol [periplasm]

46. Nitrious oxide transport via diffusion (extracellular to periplasm)
   Nitrous oxide [extracellular space] ⇌ Nitrous oxide [periplasm]

47. Ammonia transport via diffusion (extracellular to periplasm)
   Ammonium [extracellular space] ⇌ Ammonium [periplasm]
   Genes: none (spontaneous)

48. Oxygen transport via diffusion (extracellular to periplasm)
   O2 [extracellular space] ⇌ O2 [periplasm]
   Genes: none (spontaneous)

49. Octanoate transport via diffusion (extracellular to periplasm)
   Octanoate (n-C8:0) [extracellular space] ⇌ Octanoate (n-C8:0) [periplasm]

50. Phenethylacetaldehyde transport via diffusion (extracellular to periplasm)
   Phenylacetaldehyde [extracellular space] ⇌ Phenylacetaldehyde [periplasm]

51. Phenethylamine transport via diffusion (extracellular to periplasm)
   Phenethylamine [extracellular space] ⇌ Phenethylamine [periplasm]

52. Phosphoenolpyruvate transport via diffusion extracellular to periplasm
   Phosphoenolpyruvate [extracellular space] ⇌ Phosphoenolpyruvate [periplasm]

53. Phosphonate transport via diffusion (extracellular to periplasm)
   Phosphonate [extracellular space] ⇌ Phosphonate [periplasm]

54. L-Prolinylglycine transport via diffusion (extracellular to periplasm)
   L-Prolinylglycine [extracellular space] ⇌ L-Prolinylglycine [periplasm]

55. Phospho-L-serine transport via diffusion (extracellular to periplasm)
   O-Phospho-L-serine [extracellular space] ⇌ O-Phospho-L-serine [periplasm]

56. Putrescine transport via diffusion (extracellular to periplasm)
   Putrescine [extracellular space] ⇌ Putrescine [periplasm]

57. L-rhamnose transport via diffusion (extracellular to periplasm)
   L-Rhamnose [extracellular space] ⇌ L-Rhamnose [periplasm]

58. Sulfate transport via diffusion (extracellular to periplasm)
   Sulfate [extracellular space] ⇌ Sulfate [periplasm]
   Genes: k141_73_6

59. Spermidine transport via diffusion (extracellular to periplasm)
   Spermidine [extracellular space] ⇌ Spermidine [periplasm]

60. Thymidine transport via diffusion (extracellular to periplasm)
   Thymidine [extracellular space] ⇌ Thymidine [periplasm]

61. Phospho-L-threonine transport via diffusion (extracellular to periplasm)
   L-Threonine O-3-phosphate [extracellular space] ⇌ L-Threonine O-3-phosphate [periplasm]

62. Tetracycline transport via diffusion (extracellular to periplasm)
   Tetracycline [extracellular space] ⇌ Tetracycline [periplasm]

63. UDPglucose transport via diffusion (extracellular to periplasm)
   UDPglucose [extracellular space] ⇌ UDPglucose [periplasm]

64. L-valine transport via diffusion (extracellular to periplasm)
   L-Valine [extracellular space] ⇌ L-Valine [periplasm]

65. Xanthosine transport via diffusion (extracellular to periplasm)
   Xanthosine [extracellular space] ⇌ Xanthosine [periplasm]

66. D-xylose transport via diffusion (extracellular to periplasm)
   D-Xylose [extracellular space] ⇌ D-Xylose [periplasm]

Subsystem: Transport, Outer Membrane Porin